Transport, Inner Membrane in an organism or community that the file does not name (part 1 of 2)
Subsystem of GCF_001561955.1-checkpoint (canc1993/cheshire-gapfilling), a genome-scale metabolic model of an organism or community that the file does not name. It holds 137 reactions and 102 genes.
The model file names no subsystems; reactions are grouped by the subsystem or pathway that their identifiers have in BiGG, VMH, KEGG or MetaCyc, so a group may be only a fragment of its pathway.

reaction | equation | compartment | EC | gene rule | PMID
1,2 diacylglycerol transport via flipping (periplasm to cytoplasm, n-C12:0) | 1,2-Diacyl-sn-glycerol (didodecanoyl, n-C12:0) [periplasm] -> 1,2-Diacyl-sn-glycerol (didodecanoyl, n-C12:0) [cytosol] | several | - | - | -
1,2 diacylglycerol transport via flipping (periplasm to cytoplasm, n-C14:0) | 1,2-Diacyl-sn-glycerol (ditetradecanoyl, n-C14:0) [periplasm] -> 1,2-Diacyl-sn-glycerol (ditetradecanoyl, n-C14:0) [cytosol] | several | - | - | -
1,2 diacylglycerol transport via flipping (periplasm to cytoplasm, n-C14:1) | 1,2-Diacyl-sn-glycerol (ditetradec-7-enoyl, n-C14:1) [periplasm] -> 1,2-Diacyl-sn-glycerol (ditetradec-7-enoyl, n-C14:1) [cytosol] | several | - | - | -
1,2 diacylglycerol transport via flipping (periplasm to cytoplasm, n-C16:0) | 1,2-Diacyl-sn-glycerol (dihexadecanoyl, n-C16:0) [periplasm] -> 1,2-Diacyl-sn-glycerol (dihexadecanoyl, n-C16:0) [cytosol] | several | - | - | -
1,2 diacylglycerol transport via flipping (periplasm to cytoplasm, n-C16:1) | 1,2-Diacyl-sn-glycerol (dihexadec-9-enoyl, n-C16:1) [periplasm] -> 1,2-Diacyl-sn-glycerol (dihexadec-9-enoyl, n-C16:1) [cytosol] | several | - | - | -
1,2 diacylglycerol transport via flipping (periplasm to cytoplasm, n-C18:0) | 1,2-Diacyl-sn-glycerol (dioctadecanoyl, n-C18:0) [periplasm] -> 1,2-Diacyl-sn-glycerol (dioctadecanoyl, n-C18:0) [cytosol] | several | - | - | -
1,2 diacylglycerol transport via flipping (periplasm to cytoplasm, n-C18:1) | 1,2-Diacyl-sn-glycerol (dioctadec-11-enoyl, n-C18:1) [periplasm] -> 1,2-Diacyl-sn-glycerol (dioctadec-11-enoyl, n-C18:1) [cytosol] | several | - | - | -
2-Acyl-sn-glycero-3-phosphatidate (n-C14:1) transporter via facilitated diffusion (periplasm) | 2-tetradec-7-enoyl-sn-glycerol 3-phosphate [periplasm] -> 2-tetradec-7-enoyl-sn-glycerol 3-phosphate [cytosol] | several | - | - | -
2-Acyl-sn-glycero-3-phosphatidate (n-C16:0) transporter via facilitated diffusion (periplasm) | 2-hexadecanoyl-sn-glycerol 3-phosphate [periplasm] -> 2-hexadecanoyl-sn-glycerol 3-phosphate [cytosol] | several | - | - | -
2-Acyl-sn-glycero-3-phosphatidate (n-C16:1) transporter via facilitated diffusion (periplasm) | 2-hexadec-9-enoyl-sn-glycerol 3-phosphate [periplasm] -> 2-hexadec-9-enoyl-sn-glycerol 3-phosphate [cytosol] | several | - | - | -
2-Acyl-sn-glycero-3-phosphatidate (n-C18:0) transporter via facilitated diffusion (periplasm) | 2-octadecanoyl-sn-glycerol 3-phosphate [periplasm] -> 2-octadecanoyl-sn-glycerol 3-phosphate [cytosol] | several | - | - | -
2-Acyl-sn-glycero-3-phosphoethanolamine (n-C14:1) transporter via facilitated diffusion (periplasm) | 2-Acyl-sn-glycero-3-phosphoethanolamine (n-C14:1) [periplasm] -> 2-Acyl-sn-glycero-3-phosphoethanolamine (n-C14:1) [cytosol] | several | - | - | -
2-Acyl-sn-glycero-3-phosphoglycerol (n-C12:0) transporter via facilitated diffusion (periplasm) | 2-Acyl-sn-glycero-3-phosphoglycerol (n-C12:0) [periplasm] -> 2-Acyl-sn-glycero-3-phosphoglycerol (n-C12:0) [cytosol] | several | - | - | -
Na+/Isovalerate symport (periplasm) | Sodium [periplasm] + 3-Methylbutanoic acid [periplasm] -> Sodium [cytosol] + 3-Methylbutanoic acid [cytosol] | several | - | - | -
N-Acetyl-D-glucosamine transport via PEP:Pyr PTS  (periplasm) | Phosphoenolpyruvate [cytosol] + N-Acetyl-D-glucosamine [periplasm] -> N-Acetyl-D-glucosamine 6-phosphate [cytosol] + Pyruvate [cytosol] | several | - | WP_066046991.1 | -
O-Acetyl-L-serine export via facilitated transport | O-Acetyl-L-serine [cytosol] -> O-Acetyl-L-serine [periplasm] | several | - | G_WP_066047884_1 or WP_066050076.1 | -
Adenine transport via proton symport (reversible) (periplasm) | Adenine [periplasm] + H+ [periplasm] <-> Adenine [cytosol] + H+ [cytosol] | several | - | WP_066049357.1 | -
L-alanine transport via ABC system (periplasm) | ATP [cytosol] + H2O [cytosol] + L-Alanine [periplasm] -> ADP [cytosol] + L-Alanine [cytosol] + H+ [cytosol] + Phosphate [cytosol] | several | - | G_WP_066046810_1 or WP_066046813.1 or WP_066046815.1 or WP_066053571.1 or WP_082754388.1 or (G_WP_066046810_1 and WP_066046813.1) or (G_WP_066046810_1 and WP_066053571.1) or (G_WP_066046810_1 and WP_082754388.1) or (G_WP_066046813_1 and WP_066053571.1) or (G_WP_066046813_1 and WP_082754388.1) or (G_WP_066053571_1 and WP_082754388.1) or (G_WP_066046810_1 and WP_066046813.1 and WP_066053571.1) or (G_WP_066046810_1 and WP_066046813.1 and WP_082754388.1) or (G_WP_066046810_1 and WP_066053571.1 and WP_082754388.1) or (G_WP_066046813_1 and WP_066053571.1 and WP_082754388.1) or (G_WP_066046810_1 and WP_066046813.1 and WP_066053571.1 and WP_082754388.1) | -
L-alanine transport in via sodium symport (periplasm) | L-Alanine [periplasm] + Sodium [periplasm] -> L-Alanine [cytosol] + Sodium [cytosol] | several | - | G_WP_066047498_1 or WP_066047504.1 or WP_066051648.1 or WP_066053762.1 | -
Allantoin transport in via proton symport (periplasm) | Allantoin [periplasm] + H+ [periplasm] <-> Allantoin [cytosol] + H+ [cytosol] | several | - | WP_066051443.1 | -
L-arabinose transport via ABC system (periplasm) | ATP [cytosol] + H2O [cytosol] + L-Arabinose [periplasm] -> ADP [cytosol] + L-Arabinose [cytosol] + H+ [cytosol] + Phosphate [cytosol] | several | 3.6.3.17 | WP_066048492.1 | -
L-arabinose transport via proton symport (periplasm) | L-Arabinose [periplasm] + H+ [periplasm] <-> L-Arabinose [cytosol] + H+ [cytosol] | several | - | - | -
L-arginine transport via ABC system (periplasm) | ATP [cytosol] + H2O [cytosol] + L-Arginine [periplasm] -> ADP [cytosol] + L-Arginine [cytosol] + H+ [cytosol] + Phosphate [cytosol] | several | 3.6.3.21 | G_WP_066047650_1 or WP_066053179.1 or WP_066053719.1 or (G_WP_066048530_1 and WP_066052325.1) or (G_WP_066049710_1 and WP_066052325.1) | -
L-aspartate transport via ABC system (periplasm) | ATP [cytosol] + H2O [cytosol] + L-Aspartate [periplasm] -> ADP [cytosol] + L-Aspartate [cytosol] + H+ [cytosol] + Phosphate [cytosol] | several | 3.6.3.21 | G_WP_066048533_1 or WP_066049710.1 or WP_066049713.1 or WP_066052325.1 or (G_WP_066048530_1 and WP_066052325.1) or (G_WP_066048533_1 and WP_066049710.1) or (G_WP_066049710_1 and WP_066049713.1) | -
Bicarbonate transport via ABC system (periplasm) | ATP [cytosol] + H2O [cytosol] + Bicarbonate [periplasm] -> ADP [cytosol] + H+ [cytosol] + Bicarbonate [cytosol] + Phosphate [cytosol] | several | - | WP_066046622.1 | -
Benzyl alcohol transport in via proton symport (periplasm) | H+ [periplasm] + Benzyl alcohol [periplasm] -> H+ [cytosol] + Benzyl alcohol [cytosol] | several | - | - | -
Calcium transport via ABC system (periplasm) | ATP [cytosol] + H2O [cytosol] + Calcium [periplasm] -> ADP [cytosol] + Calcium [cytosol] + H+ [cytosol] + Phosphate [cytosol] | several | 3.6.3.8 | WP_066047024.1 | -
Cellobiose transport via PEPPyr PTS | Phosphoenolpyruvate [cytosol] + Cellobiose [extracellular space] -> Pyruvate [cytosol] + 6pgg c [cytosol] | several | - | WP_066049829.1 | -
Choline transport via ABC system (periplasm) | ATP [cytosol] + H2O [cytosol] + Choline [periplasm] -> ADP [cytosol] + Choline [cytosol] + H+ [cytosol] + Phosphate [cytosol] | several | - | G_WP_066053391_1 or WP_066053395.1 or WP_066053398.1 or (G_WP_066053391_1 and WP_066053395.1) or (G_WP_066053391_1 and WP_066053398.1) | -
L-carnitine transport via ABC system (periplasm) | ATP [cytosol] + H2O [cytosol] + L-Carnitine [periplasm] -> ADP [cytosol] + L-Carnitine [cytosol] + H+ [cytosol] + Phosphate [cytosol] | several | - | G_WP_066046622_1 or WP_066047516.1 or WP_066047647.1 or (G_WP_066053391_1 and WP_066053395.1) | -
L-carnitine outward transport (H+ antiport) | L-Carnitine [periplasm] + H+ [periplasm] <-> L-Carnitine [cytosol] + H+ [cytosol] | several | - | - | -
D-carnitine transport via ABC system (periplasm) | ATP [cytosol] + H2O [cytosol] + D-Carnitine [periplasm] -> ADP [cytosol] + D-Carnitine [cytosol] + H+ [cytosol] + Phosphate [cytosol] | several | - | G_WP_066046622_1 or WP_066047516.1 or WP_066047647.1 | -
D-carnitine outward transport (H+ antiport) | D-Carnitine [periplasm] + H+ [periplasm] <-> D-Carnitine [cytosol] + H+ [cytosol] | several | - | - | -
Carnitine/butyrobetaine antiporter (periplasm) | Gamma-butyrobetaine [cytosol] + L-Carnitine [periplasm] -> L-Carnitine [cytosol] + Gamma-butyrobetaine [periplasm] | several | - | - | -
Enterochelin transport2 via ABC system periplasm | ATP [cytosol] + Enterochelin [cytosol] + H2O [cytosol] -> ADP [cytosol] + H+ [cytosol] + Phosphate [cytosol] + Enterochelin [periplasm] | several | - | WP_066050313.1 | -
Fructose transport via PEP:Pyr PTS (f6p generating) (periplasm) | Phosphoenolpyruvate [cytosol] + D-Fructose [periplasm] -> D-Fructose 6-phosphate [cytosol] + Pyruvate [cytosol] | several | - | WP_066046991.1 | -
D-fructose transport via PEP:Pyr PTS (periplasm) | Phosphoenolpyruvate [cytosol] + D-Fructose [periplasm] -> D-Fructose 1-phosphate [cytosol] + Pyruvate [cytosol] | several | - | WP_066046991.1 | -
Sn-glycerol-3-phosphoethanolamine transport via ABC system (periplasm) | ATP [cytosol] + H2O [cytosol] + Sn-Glycero-3-phosphoethanolamine [periplasm] -> ADP [cytosol] + Sn-Glycero-3-phosphoethanolamine [cytosol] + H+ [cytosol] + Phosphate [cytosol] | several | - | WP_082754378.1 | -
Sn-glycerol-3-phosphoglycerol transport via ABC system (periplasm) | ATP [cytosol] + H2O [cytosol] + Glycerophosphoglycerol [periplasm] -> ADP [cytosol] + Glycerophosphoglycerol [cytosol] + H+ [cytosol] + Phosphate [cytosol] | several | - | WP_082754378.1 | -
D-galactose transport via ABC system (periplasm) | ATP [cytosol] + H2O [cytosol] + D-Galactose [periplasm] -> ADP [cytosol] + D-Galactose [cytosol] + H+ [cytosol] + Phosphate [cytosol] | several | 3.6.3.17 | G_WP_066046936_1 or WP_066049845.1 | -
L-galactonate transport via proton symport (periplasm) | L-Galactonate [periplasm] + H+ [periplasm] -> L-Galactonate [cytosol] + H+ [cytosol] | several | - | - | -
Galactitol transport via PEP:Pyr PTS (periplasm) | Phosphoenolpyruvate [cytosol] + Galactitol [periplasm] -> Galactitol 1-phosphate [cytosol] + Pyruvate [cytosol] | several | - | WP_066046991.1 | -
D-glucose transport via ABC system (periplasm) | ATP [cytosol] + H2O [cytosol] + D-Glucose [periplasm] -> ADP [cytosol] + D-Glucose [cytosol] + H+ [cytosol] + Phosphate [cytosol] | several | 3.6.3.17 | G_WP_066046936_1 or WP_066049845.1 | -
D-gluconate transport via proton symport, reversible (periplasm) | D-Gluconate [periplasm] + H+ [periplasm] <-> D-Gluconate [cytosol] + H+ [cytosol] | several | - | WP_066050009.1 | -
D-glucose transport via PEP:Pyr PTS (periplasm) | Phosphoenolpyruvate [cytosol] + D-Glucose [periplasm] -> D-Glucose 6-phosphate [cytosol] + Pyruvate [cytosol] | several | - | WP_066046991.1 | -
L-glutamine transport via ABC system (periplasm) | ATP [cytosol] + H2O [cytosol] + L-Glutamine [periplasm] -> ADP [cytosol] + L-Glutamine [cytosol] + H+ [cytosol] + Phosphate [cytosol] | several | 3.6.3.21 | G_WP_066046815_1 or WP_066050274.1 or WP_066052010.1 or WP_066052325.1 or WP_066052328.1 or (G_WP_066049710_1 and WP_066052325.1) or (G_WP_066050274_1 and WP_066052328.1) or (G_WP_066052010_1 and WP_066052328.1) or (G_WP_066052010_1 and WP_066053182.1) or (G_WP_066052325_1 and WP_066052328.1) or (G_WP_066052328_1 and WP_066053179.1) | -
L-glutamate transport via ABC system (periplasm) | ATP [cytosol] + H2O [cytosol] + L-Glutamate [periplasm] -> ADP [cytosol] + L-Glutamate [cytosol] + H+ [cytosol] + Phosphate [cytosol] | several | 3.6.3.21 | G_WP_066048533_1 or WP_066049710.1 or WP_066049713.1 or WP_066052325.1 or (G_WP_066048530_1 and WP_066052325.1) or (G_WP_066048533_1 and WP_066049710.1) or (G_WP_066049710_1 and WP_066049713.1) | -
L-glutamate transport via proton symport, reversible (periplasm) | L-Glutamate [periplasm] + H+ [periplasm] <-> L-Glutamate [cytosol] + H+ [cytosol] | several | - | - | -
Glycine betaine transport via ABC system (periplasm) | ATP [cytosol] + H2O [cytosol] + Glycine betaine [periplasm] -> ADP [cytosol] + Glycine betaine [cytosol] + H+ [cytosol] + Phosphate [cytosol] | several | - | G_WP_066053391_1 or WP_066053395.1 or WP_066053398.1 or (G_WP_066053391_1 and WP_066053395.1) or (G_WP_066053391_1 and WP_066053398.1) | -
Sn-Glycerol 3-phosphate transport via ABC system (periplasm) | ATP [cytosol] + H2O [cytosol] + Glycerol 3-phosphate [periplasm] -> ADP [cytosol] + Glycerol 3-phosphate [cytosol] + H+ [cytosol] + Phosphate [cytosol] | several | 3.6.3.20 | WP_082754378.1 | -
Glycerol transport via channel (periplasm) | Glycerol [cytosol] <-> Glycerol [periplasm] | several | - | none (spontaneous) | -
Glycine transport in via sodium symport (periplasm) | Glycine [periplasm] + Sodium [periplasm] -> Glycine [cytosol] + Sodium [cytosol] | several | - | G_WP_066047498_1 or WP_066047504.1 or WP_066051648.1 or WP_066053762.1 | -
H2O transport via diffusion (periplasm) | H2O [periplasm] <-> H2O [cytosol] | several | - | none (spontaneous) | -
L-histidine transport via ABC system (periplasm) | ATP [cytosol] + H2O [cytosol] + L-Histidine [periplasm] -> ADP [cytosol] + H+ [cytosol] + L-Histidine [cytosol] + Phosphate [cytosol] | several | 3.6.3.21 | G_WP_066046815_1 or WP_066047650.1 or WP_066053179.1 or WP_066053185.1 or (G_WP_066048530_1 and WP_066052325.1) or (G_WP_066049710_1 and WP_066052325.1) or (G_WP_066053179_1 and WP_066053185.1) | -
L-histidine reversible transport via proton symport (periplasm) | H+ [periplasm] + L-Histidine [periplasm] <-> H+ [cytosol] + L-Histidine [cytosol] | several | - | - | -
L-isoleucine transport via ABC system (periplasm) | ATP [cytosol] + H2O [cytosol] + L-Isoleucine [periplasm] -> ADP [cytosol] + H+ [cytosol] + L-Isoleucine [cytosol] + Phosphate [cytosol] | several | - | G_WP_066046810_1 or WP_066046813.1 or WP_066053571.1 or WP_082754388.1 or (G_WP_066046810_1 and WP_066046813.1) or (G_WP_066046810_1 and WP_066053571.1) or (G_WP_066046810_1 and WP_082754388.1) or (G_WP_066046813_1 and WP_066053571.1) or (G_WP_066046813_1 and WP_082754388.1) or (G_WP_066048530_1 and WP_066052325.1) or (G_WP_066053571_1 and WP_082754388.1) or (G_WP_066046810_1 and WP_066046813.1 and WP_066053571.1) or (G_WP_066046810_1 and WP_066046813.1 and WP_082754388.1) or (G_WP_066046810_1 and WP_066053571.1 and WP_082754388.1) or (G_WP_066046813_1 and WP_066053571.1 and WP_082754388.1) or (G_WP_066046810_1 and WP_066046813.1 and WP_066053571.1 and WP_082754388.1) | -
L-isoleucine reversible transport via proton symport (periplasm) | H+ [periplasm] + L-Isoleucine [periplasm] <-> H+ [cytosol] + L-Isoleucine [cytosol] | several | - | G_WP_066046681_1 or WP_066049034.1 or WP_066049940.1 | -
Indole transport via proton symport, irreversible (periplasm) | H+ [cytosol] + Indole [cytosol] -> H+ [periplasm] + Indole [periplasm] | several | - | G_WP_066049990_1 or WP_082754308.1 | -
KDO(2)-lipid IV A transport via ABC system (periplasm) | ATP [cytosol] + H2O [cytosol] + KDO(2)-lipid IV(A) [cytosol] -> ADP [cytosol] + H+ [cytosol] + Phosphate [cytosol] + KDO(2)-lipid IV(A) [periplasm] | several | - | G_WP_066048857_1 or WP_066049874.1 or WP_066050313.1 or WP_066051794.1 or WP_066053739.1 | -
Lactose transport via proton symport (periplasm) | H+ [periplasm] + Lactose [periplasm] <-> H+ [cytosol] + Lactose [cytosol] | several | - | - | -
L-leucine transport via ABC system (periplasm) | ATP [cytosol] + H2O [cytosol] + L-Leucine [periplasm] -> ADP [cytosol] + H+ [cytosol] + L-Leucine [cytosol] + Phosphate [cytosol] | several | - | G_WP_066046810_1 or WP_066046813.1 or WP_066046815.1 or WP_066053571.1 or WP_082754388.1 or (G_WP_066046810_1 and WP_066046813.1) or (G_WP_066046810_1 and WP_066053571.1) or (G_WP_066046810_1 and WP_082754388.1) or (G_WP_066046813_1 and WP_066053571.1) or (G_WP_066046813_1 and WP_082754388.1) or (G_WP_066048530_1 and WP_066052325.1) or (G_WP_066053571_1 and WP_082754388.1) or (G_WP_066046810_1 and WP_066046813.1 and WP_066053571.1) or (G_WP_066046810_1 and WP_066046813.1 and WP_082754388.1) or (G_WP_066046810_1 and WP_066053571.1 and WP_082754388.1) or (G_WP_066046813_1 and WP_066053571.1 and WP_082754388.1) or (G_WP_066046810_1 and WP_066046813.1 and WP_066053571.1 and WP_082754388.1) | -
L-leucine reversible transport via proton symport (periplasm) | H+ [periplasm] + L-Leucine [periplasm] <-> H+ [cytosol] + L-Leucine [cytosol] | several | - | G_WP_066046681_1 or WP_066049034.1 or WP_066049940.1 | -
L-lysine transport via ABC system (periplasm) | ATP [cytosol] + H2O [cytosol] + L-Lysine [periplasm] -> ADP [cytosol] + H+ [cytosol] + L-Lysine [cytosol] + Phosphate [cytosol] | several | 3.6.3.21 | G_WP_066047650_1 or WP_066052325.1 or WP_066053179.1 or WP_066053719.1 or (G_WP_066049710_1 and WP_066052325.1) or (G_WP_066052331_1 and WP_066053179.1 and WP_066053719.1) | -
Maltose transport via PEP:Pyr PTS (periplasm) | Phosphoenolpyruvate [cytosol] + Maltose [periplasm] -> Maltose 6'-phosphate [cytosol] + Pyruvate [cytosol] | several | - | WP_066046991.1 | -
L-methionine transport via ABC system (periplasm) | ATP [cytosol] + H2O [cytosol] + L-Methionine [periplasm] -> ADP [cytosol] + H+ [cytosol] + L-Methionine [cytosol] + Phosphate [cytosol] | several | - | G_WP_066047693_1 or WP_066048560.1 or WP_066050214.1 or WP_066053287.1 or WP_066053290.1 or (G_WP_066047693_1 and WP_066048563.1) or (G_WP_066047693_1 and WP_066053287.1) or (G_WP_066047693_1 and WP_066053290.1) or (G_WP_066047695_1 and WP_066048560.1) or (G_WP_066048530_1 and WP_066052325.1) or (G_WP_066048560_1 and WP_066048563.1) or (G_WP_066048560_1 and WP_066053287.1) or (G_WP_066048560_1 and WP_066053290.1) or (G_WP_066048563_1 and WP_066052554.1) or (G_WP_066048563_1 and WP_066053287.1) or (G_WP_066052554_1 and WP_066053290.1) or (G_WP_066053287_1 and WP_066053290.1) or (G_WP_066053290_1 and WP_066053292.1) or (G_WP_066047693_1 and WP_066048563.1 and WP_066053287.1) or (G_WP_066047693_1 and WP_066053287.1 and WP_066053290.1) or (G_WP_066047697_1 and WP_066053290.1 and WP_066053292.1) or (G_WP_066048560_1 and WP_066048563.1 and WP_066053287.1) or (G_WP_066048560_1 and WP_066053287.1 and WP_066053290.1) | -
Nitrate transport via ABC system (periplasm) | ATP [cytosol] + H2O [cytosol] + Nitrate [periplasm] -> ADP [cytosol] + H+ [cytosol] + Nitrate [cytosol] + Phosphate [cytosol] | several | 3.6.3.26 | WP_066046622.1 | -
Oxalate:Formate antiporter (periplasm) | Formate [cytosol] + Oxalate [periplasm] <-> Oxalate [cytosol] + Formate [periplasm] | several | - | WP_066050348.1 | -
Phosphatidate transport via ABC system (n-C12:0, periplasm) | ATP [cytosol] + H2O [cytosol] + 1,2-didodecanoyl-sn-glycerol 3-phosphate [cytosol] -> ADP [cytosol] + H+ [cytosol] + Phosphate [cytosol] + 1,2-didodecanoyl-sn-glycerol 3-phosphate [periplasm] | several | - | G_WP_066048857_1 or WP_066049874.1 or WP_066050313.1 or WP_066051794.1 or WP_066053739.1 | -
Phosphatidate transport via ABC system (n-C14:0, periplasm) | ATP [cytosol] + H2O [cytosol] + 1,2-ditetradecanoyl-sn-glycerol 3-phosphate [cytosol] -> ADP [cytosol] + H+ [cytosol] + Phosphate [cytosol] + 1,2-ditetradecanoyl-sn-glycerol 3-phosphate [periplasm] | several | - | G_WP_066048857_1 or WP_066049874.1 or WP_066050313.1 or WP_066051794.1 or WP_066053739.1 | -
Phosphatidate transport via ABC system (n-C14:1, periplasm) | ATP [cytosol] + H2O [cytosol] + 1,2-ditetradec-7-enoyl-sn-glycerol 3-phosphate [cytosol] -> ADP [cytosol] + H+ [cytosol] + Phosphate [cytosol] + 1,2-ditetradec-7-enoyl-sn-glycerol 3-phosphate [periplasm] | several | - | G_WP_066048857_1 or WP_066049874.1 or WP_066050313.1 or WP_066051794.1 or WP_066053739.1 | -
Phosphatidate transport via ABC system (n-C16:0, periplasm) | ATP [cytosol] + H2O [cytosol] + 1,2-dihexadecanoyl-sn-glycerol 3-phosphate [cytosol] -> ADP [cytosol] + H+ [cytosol] + Phosphate [cytosol] + 1,2-dihexadecanoyl-sn-glycerol 3-phosphate [periplasm] | several | - | G_WP_066048857_1 or WP_066049874.1 or WP_066050313.1 or WP_066051794.1 or WP_066053739.1 | -